AGORA2 Lysinibacillus fusiformis ZB2: Inositol phosphate metabolism
Organism: Lysinibacillus fusiformis ZB2
8 reactions and 5 genes.
Reactions are grouped by the subsystem they have in other AGORA2 strains.

reaction | equation | compartment | EC | gene rule | PMID
2INSD: 2-Inosose dehydratase | 2-Inosose -> D-2,3-Diketo 4-deoxy-epi-inositol + H2O | cytoplasm | 4.2.1.44 | g.25748.CDS.1062 | -
DKDID: D-2,3-Diketo 4-deoxy-epi-inositol dehydratase | D-2,3-Diketo 4-deoxy-epi-inositol + H2O -> 2-deoxy-5-keto-D-gluconic acid + H+ | cytoplasm | 3.7.1 | g.25748.CDS.1234 | -
5DGCLURI: 5-deoxy-glucuronate isomerase (EC 5.3.1.-) | 5-Deoxy glucuronic acid <-> 2-deoxy-5-keto-D-gluconic acid | cytoplasm | 5.3.1.30 | g.25748.CDS.1126 | -
D5KGK: 2-Deoxy-5-Keto-D-gluconate kinase | ATP + 2-deoxy-5-keto-D-gluconic acid -> ADP + 6-phosphonato-5-dehydro-2-deoxy-D-gluconate(3-) + H+ | cytoplasm | 2.7.1.92 | g.25748.CDS.1126 and g.25748.CDS.983 | -
DKDID2: D-2,3-Dikety 4-deoxy-epi-inisitol dehydratase | D-2,3-Diketo 4-deoxy-epi-inositol + H2O -> 5-Deoxy glucuronic acid + H+ | cytoplasm | 3.7.1.22 | g.25748.CDS.1234 | -
MI1PP: Myo-Inositol 1-Phosphatase | H2O + 1D-myo-inositol 1-phosphate(2-) -> myo-inositol + phosphate | cytoplasm | 3.1.3.25 | g.25748.CDS.3199 | -
MI3PP: Myo-Inositol 3-Phosphatase | H2O + 1D-myo-inositol 3-phosphate(2-) -> myo-inositol + phosphate | cytoplasm | 3.1.3.25 | g.25748.CDS.3199 | -
MI4PP: Myo-Inositol 4-Phosphatase | H2O + 1D-myo-inositol 4-phosphate(2-) -> myo-inositol + phosphate | cytoplasm | 3.1.3.25 | g.25748.CDS.3199 | -